One subsystem of B_longum_NCC2705 (cumbof/muODE), a genome-scale metabolic model of an organism or community that the file does not name: 43 reactions and 2 genes.

1. 2,5-dioxopentanoate:NADP+ 5-oxidoreductase, EC 1.2.1.3
   H2O + NADP + 2,5-Dioxopentanoate <-> 2 H+ + NADPH + 2-Oxoglutarate  (cytosol)
   Genes: NC_004307_2_1599
   KEGG R00264; MetaNetX MNXR106443

2. Acetaldehyde:NAD+ oxidoreductase, EC 1.2.1.3
   H2O + NAD + Acetaldehyde -> 2 H+ + NADH + Acetate  (cytosol)
   Genes: NC_004307_2_1599
   KEGG R00710; MetaNetX MNXR95749

3. 3-aminopropanal:NAD+ oxidoreductase, EC 1.2.1.3
   2 H+ + NADH + beta-Alanine <-> H2O + NAD + 3-Aminopropanal  (cytosol)
   Genes: NC_004307_2_1599
   KEGG R00904; MetaNetX MNXR95748

4. D-Glyceraldehyde:NAD+ oxidoreductase, EC 1.2.1.3
   H2O + NAD + D-Glyceraldehyde -> 2 H+ + NADH + Glycerate  (cytosol)
   Genes: NC_004307_2_1599
   KEGG R01752; MetaNetX MNXR100310

5. 4-Aminobutyraldehyde:NAD+ oxidoreductase, EC 1.2.1.3
   H2O + NADP + 4-Aminobutanal -> 2 H+ + NADPH + GABA  (cytosol)
   Genes: NC_004307_2_1599
   KEGG R01986; MetaNetX MNXR94991

6. Tryptamine:oxygen oxidoreductase(deaminating)(flavin-containing), EC 1.4.3.4
   H2O + O2 + Tryptamine -> NH3 + H2O2 + Indoleacetaldehyde  (cytosol)
   Genes: NC_004307_2_1499
   KEGG R02173; MetaNetX MNXR104952

7. Indole-3-acetaldehyde:NAD+ oxidoreductase, EC 1.2.1.3
   H2O + NAD + Indoleacetaldehyde <-> 2 H+ + NADH + Indoleacetate  (cytosol)
   Genes: NC_004307_2_1599
   KEGG R02678; MetaNetX MNXR95744

8. Tyramine:oxygen oxidoreductase(deaminating)(flavin-containing), EC 1.4.3.4
   H2O + O2 + Tyramine -> NH3 + H2O2 + 4-Hydroxyphenylacetaldehyde  (cytosol)
   Genes: NC_004307_2_1499
   KEGG R02382; MetaNetX MNXR104996

9. Aminoacetone:oxygen oxidoreductase(deaminating)(flavin-containing), EC 1.4.3.4
   H2O + O2 + Aminoacetone -> NH3 + H2O2 + 2-Oxopropanal  (cytosol)
   Genes: NC_004307_2_1499
   KEGG R02529; MetaNetX MNXR95149

10. ALDEHYDE DEHYDROGENASE, EC 1.2.1.3
   H2O + NAD + 2-Oxopropanal -> Pyruvate + 2 H+ + NADH  (cytosol)
   Genes: NC_004307_2_1599

11. 4-[(1R)-2-Amino-1-hydroxyethyl]-1,2-benzenediol:oxygen oxidoreductase(deaminating)(flavin-containing), EC 1.4.3.4
   H2O + O2 + Arterenol -> NH3 + H2O2 + 3,4-Dihydroxymandelaldehyde  (cytosol)
   Genes: NC_004307_2_1499
   KEGG R02532; MetaNetX MNXR94988

12. 3,4-Dihydroxymandelaldehyde:NAD+ oxidoreductase, EC 1.2.1.3
   H2O + NAD + 3,4-Dihydroxymandelaldehyde <-> 2 H+ + NADH + Dihydroxymandelic acid  (cytosol)
   Genes: NC_004307_2_1599
   KEGG R04882; MetaNetX MNXR109188

13. 4-aminobutanal:NAD+ 1-oxidoreductase, EC 1.2.1.3
   H2O + NAD + 4-Aminobutanal -> 2 H+ + NADH + GABA  (cytosol)
   Genes: NC_004307_2_1599
   KEGG R02549; MetaNetX MNXR95191

14. Phenethylamine:oxygen oxidoreductase (deaminating), EC 1.4.3.4
   H2O + O2 + Phenethylamine -> NH3 + H2O2 + alpha-Tolualdehyde  (cytosol)
   Genes: NC_004307_2_1499
   KEGG R02613; MetaNetX MNXR102461

15. 5-Hydroxytryptamine:oxygen oxidoreductase(deaminating)(flavin-containing), EC 1.4.3.4
   H2O + O2 + Serotonin -> NH3 + H2O2 + 5-Hydroxyindoleacetaldehyde  (cytosol)
   Genes: NC_004307_2_1499
   KEGG R02908; MetaNetX MNXR95082

16. 5-Hydroxyindoleacetaldehyde:NAD+ oxidoreductase, EC 1.2.1.3
   H2O + NAD + 5-Hydroxyindoleacetaldehyde <-> 2 H+ + NADH + 5-Hydroxyindoleacetate  (cytosol)
   Genes: NC_004307_2_1599
   KEGG R04903; MetaNetX MNXR109205

17. 4-[(1R)-1-Hydroxy-2-(methylamino)ethyl]-1,2-benzenediol:oxygen oxidoreductase(deaminating)(flavin-containing), EC 1.4.3.4
   H2O + O2 + L-Adrenaline -> H2O2 + Methanamine + 3,4-Dihydroxymandelaldehyde  (cytosol)
   Genes: NC_004307_2_1499
   KEGG R02919; MetaNetX MNXR107825

18. 2-Propyn-1-al:NAD+ oxidoreductase, EC 1.2.1.3
   H2O + NAD + 2-Propyn-1-al <-> 2 H+ + NADH + Propynoate  (cytosol)
   Genes: NC_004307_2_1599
   KEGG R02940; MetaNetX MNXR107839

19. D-Glucuronolactone:NAD+ oxidoreductase, EC 1.2.1.3
   2 H2O + NAD + Glucurone -> 3 H+ + NADH + D-Glucarate  (cytosol)
   Genes: NC_004307_2_1599
   KEGG R02957; MetaNetX MNXR95753

20. 4-Trimethylammoniobutanal:NAD+ 1-oxidoreductase, EC 1.2.1.3
   H2O + NAD + 4-Trimethylammoniobutanal <-> 2 H+ + NADH + gamma-butyrobetaine  (cytosol)
   Genes: NC_004307_2_1599
   KEGG R03283; MetaNetX MNXR108074

21. (S)-Methylmalonate semialdehyde:NAD+ oxidoreductase, EC 1.2.1.3
   H2O + NAD + 3-Oxo-2-methylpropanoate <-> 2 H+ + NADH + Methylmalonate  (cytosol)
   Genes: NC_004307_2_1599

22. N-Acetylputrescine:oxygen oxidoreductase(deaminating)(flavin-containing), EC 1.4.3.4
   H2O + O2 + N-Acetylputrescine -> NH3 + H2O2 + N4-Acetylaminobutanal  (cytosol)
   Genes: NC_004307_2_1499
   KEGG R04025; MetaNetX MNXR95900

23. N4-Acetylaminobutanal:NAD+ oxidoreductase, EC 1.2.1.3
   H2O + NAD + N4-Acetylaminobutanal <-> 2 H+ + NADH + 4-Acetamidobutanoate  (cytosol)
   Genes: NC_004307_2_1599
   KEGG R05050; MetaNetX MNXR101805

24. Imidazole acetaldehyde:NAD+ oxidoreductase, EC 1.2.1.3
   H2O + NAD + Imidazole acetaldehyde <-> 2 H+ + NADH + 4-Imidazoleacetate  (cytosol)
   Genes: NC_004307_2_1599
   KEGG R04065; MetaNetX MNXR95745

25. 4-(2-Aminoethyl)-1,2-benzenediol:oxygen oxidoreductase(deaminating)(flavin-containing), EC 1.4.3.4
   H2O + O2 + Dopamine -> NH3 + H2O2 + Protocatechuatealdehyde  (cytosol)
   Genes: NC_004307_2_1499
   KEGG R04300; MetaNetX MNXR94989

26. 3,4-Dihydroxyphenylacetaldehyde:NAD+ oxidoreductase, EC 1.2.1.3
   H2O + NAD + Protocatechuatealdehyde <-> 2 H+ + NADH + Homoprotocatechuate  (cytosol)
   Genes: NC_004307_2_1599
   KEGG R03300; MetaNetX MNXR94831

27. 3alpha,7alpha-Dihydroxy-5beta-cholestan-26-al:NAD+ oxidoreductase, EC 1.2.1.3
   H2O + NAD + 3alpha,7alpha-Dihydroxy-5beta-cholestan-26-al <-> 2 H+ + NADH + 3alpha,7alpha-Dihydroxy-5beta-cholestanate  (cytosol)
   Genes: NC_004307_2_1599
   KEGG R04506; MetaNetX MNXR108934

28. N-Methylhistamine:oxygen oxidoreductase (deaminating) (copper-containing), EC 1.4.3.4
   H2O + O2 + 3-Methylhistamine -> NH3 + H2O2 + Methylimidazoleacetaldehyde  (cytosol)
   Genes: NC_004307_2_1499
   KEGG R04674; MetaNetX MNXR109037

29. 3-Methoxytyramine:oxygen oxidoreductase (deaminating) (copper-containing), EC 1.4.3.4
   H2O + O2 + 3-Methoxytyramine -> NH3 + H2O2 + 3-Methoxy-4-hydroxyphenylacetaldehyde  (cytosol)
   Genes: NC_004307_2_1499
   KEGG R04890; MetaNetX MNXR94931

30. L-Normetanephrine:oxygen oxidoreductase (deaminating) (copper-containing), EC 1.4.3.4
   H2O + O2 + L-Normetanephrine -> NH3 + H2O2 + 3-Methoxy-4-hydroxyphenylglycolaldehyde  (cytosol)
   Genes: NC_004307_2_1499
   KEGG R04893; MetaNetX MNXR109198

31. 3-Methoxy-4-hydroxyphenylglycolaldehyde:NAD+ oxidoreductase, EC 1.2.1.3
   H2O + NAD + 3-Methoxy-4-hydroxyphenylglycolaldehyde <-> 2 H+ + NADH + Vanillylmandelic acid  (cytosol)
   Genes: NC_004307_2_1599
   KEGG R04891; MetaNetX MNXR109196

32. L-Metanephrine:oxygen oxidoreductase (deaminating) (flavin-containing), EC 1.4.3.4
   H2O + O2 + L-Metanephrine -> H2O2 + Methanamine + 3-Methoxy-4-hydroxyphenylglycolaldehyde  (cytosol)
   Genes: NC_004307_2_1499
   KEGG R04894; MetaNetX MNXR109199

33. 3-Hydroxykynurenamine:oxygen oxidoreductase(deaminating)(flavin-containing), EC 1.4.3.4
   O2 + 3-Hydroxykynurenamine -> NH3 + H2O2 + Quinoline-4,8-diol  (cytosol)
   Genes: NC_004307_2_1499
   KEGG R04907; MetaNetX MNXR94907

34. 5-Hydroxykynurenamine:oxygen oxidoreductase(deaminating)(flavin-containing), EC 1.4.3.4
   O2 + 5-Hydroxykynurenamine -> NH3 + H2O2 + Quinoline-4,6-diol  (cytosol)
   Genes: NC_004307_2_1499

35. Chloroacetaldehyde:NAD+ oxidoreductase, EC 1.2.1.3
   H2O + NAD + 2-Chloroethanal <-> 2 H+ + NADH + Chloroacetic acid  (cytosol)
   Genes: NC_004307_2_1599
   KEGG R05286; MetaNetX MNXR109457

36. Aldehyde:NAD+ oxidoreductase, EC 1.2.1.3
   H2O + NAD + Perillaldehyde <-> 2 H+ + NADH + Perillic acid  (cytosol)
   Genes: NC_004307_2_1599
   KEGG R06366; MetaNetX MNXR110183

37. 1-octanal dehydrogenase (NAD+), EC 1.2.1.3
   H2O + NAD + octanal <-> 2 H+ + NADH + octanoate  (cytosol)
   Genes: NC_004307_2_1599
   MetaNetX MNXR95760

38. fatty aldehyde dehydrogenase, EC 1.2.1.3
   H2O + NAD + 1-Octanal <-> 2 H+ + NADH + octanoate  (cytosol)
   Genes: NC_004307_2_1599

39. didemethylcitalopram:oxygen oxidoreductase(deaminating)(flavin-containing), EC 1.4.3.4
   H2O + O2 + Didemethylcitalopram -> NH3 + H2O2 + Citalopram aldehyde  (cytosol)
   Genes: NC_004307_2_1499
   KEGG R08348; MetaNetX MNXR97217

40. Citalopram:oxygen oxidoreductase(deaminating)(flavin-containing), EC 1.4.3.4
   H2O + O2 + Citalopram -> H2O2 + Citalopram aldehyde + (CH3)2NH  (cytosol)
   Genes: NC_004307_2_1499
   KEGG R08346; MetaNetX MNXR111897

41. Demethylcitalopram:oxygen oxidoreductase(deaminating)(flavin-containing), EC 1.4.3.4
   H2O + O2 + Demethylcitalopram -> H2O2 + Methanamine + Citalopram aldehyde  (cytosol)
   Genes: NC_004307_2_1499
   KEGG R08347; MetaNetX MNXR111898

42. aldehyde dehydrogenase, putative / antiquitin, putative, EC 1.2.1.3
   H2O + NADP + Acetaldehyde -> 2 H+ + NADPH + Acetate  (cytosol)
   Genes: NC_004307_2_1599

43. 3-Butyn-1-al:NAD+ oxidoreductase, EC 1.2.1.3
   H2O + NAD + 3-Butyn-1-al <-> 2 H+ + NADH + 3-Butynoate  (cytosol)
   Genes: NC_004307_2_1599

Genes: NC_004307_2_1599, NC_004307_2_1499

Subsystem: aromatic biogenic amine degradation (bacteria)